One subsystem of Generated by homology with MetaCyc database (JunGeng/Microbiota-D3), a genome-scale metabolic model of Pseudocoprococcus catus: 3 reactions and 4 genes.

reaction | equation | compartment | EC | gene rule | PMID
fumarase;fumarate hydratase;fumarase C;fumarase A;fumarase B | (S)-malate <=> fumarate + H2O | system | 4.2.1.2 | WP_117528542.1 | -
isocitrate dehydrogenase;NADP-dependent isocitrate dehydrogenase;NADP+-dependent isocitrate dehydrogenase | NADP+ + D-threo-isocitrate <=> 2-oxoglutarate + CO2 + NADPH | system | 1.1.1.42 | WP_117526645.1 | -
2-oxoglutarate synthase;2-oxoglutarate:acceptor oxidoreductase;2-oxoglutarate:ferredoxin oxidoreductase | 2-oxoglutarate + coenzyme A + 2 Oxidized-ferredoxins <=> CO2 + H+ + 2 Reduced-ferredoxins + succinyl-CoA | system | 1.2.7.3 | WP_117528576.1 or WP_117528577.1 | -

Subsystem: reductive TCA cycle I